Heme synthesis in Escherichia coli MP021017 6
Subsystem of AGORA2 Escherichia coli MP021017 6, a genome-scale metabolic model of Escherichia coli MP021017 6, version 2.01. It holds 9 reactions and 10 genes.

1. Ferrochelatase, Cytosol (FCLTc)
   Fe2+ + Protoporphyrin → 2 H+ + Protoheme  (cytosol)
   Genes: ECMP0210176_RS02600

2. Heme O synthase (HEMEOS), EC 2.5.1.-
   Farnesyl diphosphate + H2O + Protoheme → Heme O + Diphosphate  (cytosol)
   Genes: ECMP0210176_RS02360

3. glutamate-1-semialdehyde aminotransferase (G1SAT), EC 5.4.3.8
   L-Glutamate 1-semialdehyde ⇌ 5-Amino-4-oxopentanoate  (cytosol)
   Genes: ECMP0210176_RS01295

4. Porphobilinogen Synthase (PPBNGS), EC 4.2.1.24
   2 5-Amino-4-oxopentanoate → 2 H2O + H+ + Porphobilinogen  (cytosol)
   Genes: ECMP0210176_RS02070

5. Hydroxymethylbilane Synthase (HMBS), EC 2.5.1.61, 4.3.1.8
   H2O + 4 Porphobilinogen → Hydroxymethylbilane + 4 Ammonium  (cytosol)
   Genes: ECMP0210176_RS21800

6. Uroporphyrinogen-Iii Synthase (UPP3S), EC 4.2.1.75
   Hydroxymethylbilane → H2O + Uroporphyrinogen III  (cytosol)
   Genes: ECMP0210176_RS21795 or (WP_001408388.1 or ECMP0210176_RS01890)

7. Uroporphyrinogen Decarboxylase (Uroporphyrinogen Iii) (UPPDC1), EC 4.1.1.37
   4 H+ + Uroporphyrinogen III → 4 CO2 + Coproporphyrinogen III  (cytosol)
   Genes: ECMP0210176_RS22780

8. Coproporphyrinogen Oxidase (O2 Required) (CPPPGO), EC 1.3.3.3
   Coproporphyrinogen III + 2 H+ + O2 → 2 CO2 + 2 H2O + Protoporphyrinogen IX  (cytosol)
   Genes: ECMP0210176_RS13805

9. uroporphyrinogen decarboxylase (uroporphyrinogen I) (UPPDC2b), EC 4.1.1.37
   UroporphyrinogenI + 4 H+ → 4 CO2 + Coproporphyrinogen I  (cytosol)
   Genes: ECMP0210176_RS22780